# Integrated stress response (ISR) signaling pathway - Methanococcus maripaludis KA1
KEGG pathway mmak04156
Organism: Methanococcus maripaludis KA1 (Prokaryotes > Archaea > Methanobacteriota > Methanococcus)
The steps and any description are KEGG's general ones. This genome's genes are matched to them by orthology.
Class: Cellular Processes > Cell growth and death

Genes
- eif2a (MMKA1_19410): translation initiation factor 2 subunit alpha [K03237]
- eif2b (MMKA1_03040): translation initiation factor 2 beta subunit [K03238]
- eif2g (MMKA1_13830): translation initiation factor 2 gamma subunit [K03242]
- MMKA1_t0150: tRNA-Met [K14230]
- MMKA1_t0160: tRNA-Met [K14230]
- MMKA1_t0300: tRNA-Met [K14230]
- MMKA1_t0340: tRNA-Met [K14230]
- MMKA1_17410: chaperonin [K04077; EC 5.6.1.7]
